Valine, leucine, and isoleucine metabolism in an organism or community that the file does not name
Subsystem of Mycoplasmoidaceae_MAG_01_testmultiplegenomes (TheMEMOLab/SalmonMicrobialGenomeAtlas_SMGA), a genome-scale metabolic model of an organism or community that the file does not name. It holds 4 reactions and 5 genes.

1. pyruvatethiamin diphosphate acetaldehydetransferase
   H+ + Pyruvate + Thiamine diphosphate → CO2 + Hydroxy ethyl Thiamin diphosphate  (cytosol)
   Genes: (Mycoplasmoidaceae_MAG_01__testmultiplegenomes.RAST.CDS.829 or Mycoplasmoidaceae_MAG_01__testmultiplegenomes.RAST.CDS.830) and (Mycoplasmoidaceae_MAG_01__testmultiplegenomes.RAST.CDS.831 or Mycoplasmoidaceae_MAG_01__testmultiplegenomes.RAST.CDS.832)

2. 2-methylpropanoyl-coa[c]:enzyme N6-(dihydrolipoyl)lysine
   dihydrolipoamide + isobutyryl-CoA(4-) ⇌ S-(2-Methylpropanoyl)-dihydrolipoamide + CoA  (cytosol)
   Genes: Mycoplasmoidaceae_MAG_01__testmultiplegenomes.RAST.CDS.833

3. Lipoamide synthase
   S-Acetyldihydrolipoamide + Thiamine diphosphate → Hydroxy ethyl Thiamin diphosphate + lipoamide  (cytosol)
   Genes: (Mycoplasmoidaceae_MAG_01__testmultiplegenomes.RAST.CDS.830 or Mycoplasmoidaceae_MAG_01__testmultiplegenomes.RAST.CDS.829) and (Mycoplasmoidaceae_MAG_01__testmultiplegenomes.RAST.CDS.832 or Mycoplasmoidaceae_MAG_01__testmultiplegenomes.RAST.CDS.831)

4. 2-Oxo-4-methyl-3-carboxypentanoate decarboxylation, EC 1.1.1.85
   3-Carboxy-4-methyl-2-oxopentanoate + H+ → 4-methyl-2-oxopentanoate + CO2  (cytosol)

Genes: Mycoplasmoidaceae_MAG_01__testmultiplegenomes.RAST.CDS.829, Mycoplasmoidaceae_MAG_01__testmultiplegenomes.RAST.CDS.830, Mycoplasmoidaceae_MAG_01__testmultiplegenomes.RAST.CDS.831, Mycoplasmoidaceae_MAG_01__testmultiplegenomes.RAST.CDS.832, Mycoplasmoidaceae_MAG_01__testmultiplegenomes.RAST.CDS.833